tarmodelspombe (hongzhonglu/AlphaGEM): Propanoate metabolism
Organism: an organism or community that the file does not name
3 reactions and 2 genes.

1. 2-methylcitrate synthase, EC 2.3.3.1
   H2O + oxaloacetate + propionyl-CoA => 2-methylcitrate + coenzyme A + H+  (mitochondrion)
   Genes: Q10306
   Evidence: PMID 16332871
   KEGG R00931; MetaNetX MNXR101417

2. methylisocitrate lyase, EC 4.1.3.30
   (2S,3R)-3-hydroxybutane-1,2,3-tricarboxylic acid => pyruvate + succinate  (mitochondrion)
   Genes: Q9P6J1
   Evidence: PMID 16332871
   KEGG R00409; MetaNetX MNXR101415

3. methylglyoxal synthase
   dihydroxyacetone phosphate => methylglyoxal + phosphate  (cytosol)
   KEGG R01016; MetaNetX MNXR101551

Genes: Q10306, Q9P6J1